Cardiolipin Biosynthesis CL(16:1(11Z)/16:1(9Z)/16:1(11Z)/22:0) (SMP0011830, PW012688)

Organism: Saccharomyces cerevisiae
Category: Metabolic

Description
The biosynthesis of cardiolipin (CL) begins in the endoplasmic reticulum. Glycerone phosphate interacts with an NADPH resulting in the release of NADP and glycerol 3-phosphate. Glycerol 3-phosphate reacts with glycerol-3-phosphate O-acyltransferase resulting in the release of 1-acyl-sn-glycerol 3-phosphate (lysophosphatidic acid or LysoPA). The resulting compound reacts with an acyl-CoA via lysophosphatidate acyltransferase, resulting in the release of a phosphatidic acid (PA or 1,2-diacyl-sn-glycerol 3-phosphate). Phosphatidic acid is transported to the mitochondrial outer membrane. Once in, it gets transported into the mitochondrial inner membrane. The phosphatidic acid reacts with cytidine triphosphate through a phosphatidate cytidyltransferase resulting in the release of a CDP-diacylglycerol (CDP-DG). The resulting compound reacts with a glycerol 3-phosphate through a CDP-diacylglycerol-glycerol-3-phosphate 3-phosphatidyltransferase resulting in the release of cytidine monophosphate and phosphatidylglycerophosphate (PGP). PGP reacts with phosphatidylglycerophosphatase GEP4 resulting in the release of phosphatidylglycerol (PG). PG reacts with a CDP-DG through a cardiolipin synthase resulting in the release of CL and cytidine monophosphate. Cardiolipin remodelling begins with the removal of an acyl chain to form 1-monolysocardiolipin (1-MLCL) via the lipase Cld1p. This is followed by the enzyme Taz1p transferring an acyl chain from a phospholipid (e.g. phosphatidylcholine) to reform cardiolipin.

Proteins
Glycerol-3-phosphate O-acyltransferase 2 (GPT2, P36148); Glycerol-3-phosphate O-acyltransferase 1 (SCT1, P32784); acyl-CoA:lyso-phospholipid acyltransferase (ALE1, Q08548); Probable 1-acyl-sn-glycerol-3-phosphate acyltransferase (SLC1, P33333); Lipase 4 (TGL4, P36165); Lysophosphatidic acid:oleoyl-CoA acyltransferase 1 (LOA1, Q06508); Lipase 5 (TGL5, Q12043); CDP-diacylglycerol--glycerol-3-phosphate 3-phosphatidyltransferase (PGS1, P25578); Phosphatidate cytidylyltransferase, mitochondrial (TAM41, P53230); Phosphatidylglycerophosphatase GEP4, mitochondrial (GEP4, P38812); Protein UPS1, mitochondrial (UPS1, Q05776); Mitochondrial distribution and morphology protein 34 (MDM34, P53083); Phosphatidate cytidylyltransferase (CDS1, P38221); Mitochondrial distribution and morphology protein 35 (MDM35, O60200); Maintenance of mitochondrial morphology protein 1 (MMM1, P41800); Mitochondrial distribution and morphology protein 10 (MDM10, P18409); Mitochondrial distribution and morphology protein 12 (MDM12, Q92328); Cardiolipin synthase (CMP-forming) (CRD1, Q07560); lipase Cldp1 (CENPK1137D_3078, N1P9W4); transacylase Taz1p (CENPK1137D_1833, N1NWI7)

Metabolites
(2E)-Hexadecenoyl-CoA; 1-MLCL(0:0/16:0/16:0/16:0); 1-palmitoylglycerol 3-phosphate; 2-MLCL(16:0/16:0/16:0/0:0); CDP-DG(16:1(11Z)/16:1(9Z)); CDP-DG(16:1(11Z)/22:0); CL(16:1(11Z)/16:1(9Z)/16:1(11Z)/22:0); Coenzyme A; Cytidine monophosphate; Cytidine triphosphate; Glycerol 3-phosphate; Glycerone phosphate; Hydrogen Ion; NADP; NADPH; PA(16:1(11Z)/16:1(9Z)); PG(16:1(11Z)/16:1(9Z)); PGP(16:1(11Z)/16:1(9Z)); Palmityl-CoA; Phosphate; Pyrophosphate; Water

Steps
1. Hydrogen Ion + Glycerone phosphate + NADPH => NADP + Glycerol 3-phosphate
2. (2E)-Hexadecenoyl-CoA + Glycerol 3-phosphate => Coenzyme A + 1-palmitoylglycerol 3-phosphate; catalysed by Glycerol-3-phosphate O-acyltransferase (GPT2, SCT1)
3. Palmityl-CoA + 1-palmitoylglycerol 3-phosphate => Coenzyme A + PA(16:1(11Z)/16:1(9Z)); catalysed by oleoyl-CoA: lysophosphatidate acyltransferase (LOA1, ALE1, TGL4, SLC1, TGL5)
4. Transport: PA(16:1(11Z)/16:1(9Z)) [Endoplasmic Reticulum] => PA(16:1(11Z)/16:1(9Z)) [Mitochondrial Outer Membrane]; transporter: ERMES COMPLEX (MMM1, MDM12, MDM10, MDM34)
5. Transport: PA(16:1(11Z)/16:1(9Z)) [Mitochondrial Outer Membrane] => PA(16:1(11Z)/16:1(9Z)) [Inner Membrane]; transporter: Ups1/Mdm35p heterodimer (UPS1, MDM35)
6. Cytidine triphosphate + Hydrogen Ion + PA(16:1(11Z)/16:1(9Z)) => CDP-DG(16:1(11Z)/16:1(9Z)) + Pyrophosphate; catalysed by Phosphatidate cytidylyltransferase (CDS1, TAM41); EC 2.7.7.41
7. CDP-DG(16:1(11Z)/16:1(9Z)) + Glycerol 3-phosphate => Cytidine monophosphate + Hydrogen Ion + PGP(16:1(11Z)/16:1(9Z)); catalysed by CDP-diacylglycerol--glycerol-3-phosphate 3-phosphatidyltransferase (PGS1); EC 2.7.8.5
8. Water + PGP(16:1(11Z)/16:1(9Z)) => PG(16:1(11Z)/16:1(9Z)) + Phosphate; catalysed by Phosphatidylglycerophosphatase GEP4, mitochondrial (GEP4); EC 3.1.3.27
9. CDP-DG(16:1(11Z)/22:0) + PG(16:1(11Z)/16:1(9Z)) => Cytidine monophosphate + Hydrogen Ion + CL(16:1(11Z)/16:1(9Z)/16:1(11Z)/22:0); catalysed by Cardiolipin synthase (CMP-forming) (CRD1); EC 2.7.8.41
10. CL(16:1(11Z)/16:1(9Z)/16:1(11Z)/22:0) => CL(16:1(11Z)/16:1(9Z)/16:1(11Z)/22:0) (the change is not specified)
11. CL(16:1(11Z)/16:1(9Z)/16:1(11Z)/22:0) => 1-MLCL(0:0/16:0/16:0/16:0); catalysed by lipase Cldp1 (CENPK1137D_3078)
12. 1-MLCL(0:0/16:0/16:0/16:0) => 2-MLCL(16:0/16:0/16:0/0:0)
13. 2-MLCL(16:0/16:0/16:0/0:0) => 2-MLCL(16:0/16:0/16:0/0:0) (the change is not specified)
14. 2-MLCL(16:0/16:0/16:0/0:0) => CL(16:1(11Z)/16:1(9Z)/16:1(11Z)/22:0); catalysed by transacylase Taz1p (CENPK1137D_1833)

References
PMID 24184646